Bifidobacterium longum longum JDM301 (cgj-tang/MAMBO_MCMC_run): Glycerophospholipid metabolism
Organism: Bifidobacterium longum
110 reactions and 9 genes.
The model file names no subsystems; reactions are grouped by the subsystem or pathway that their identifiers have in BiGG, VMH, KEGG or MetaCyc, so a group may be only a fragment of its pathway.

- 1-anteisopentadecanoyl-sn-glycerol 3-phosphate (12-methyl-tetradecanoyl, anteiso-C15) + fa4coa,Anteiso-C15:0 CoA Anteisopentadecanoyl-CoA → Coenzyme A + proton + 1,2-dianteisopentadecanoyl-sn-glycerol 3-phosphate (12-methyl-tetradecanoyl, anteiso-C15) in the cytosol. anteisopentadecanoyl-1-acylglycerol-3-phosphate O-acyltransferase (EC 2.3.1.51), encoded by 759350.9.peg.300 [g29] or 759350.9.peg.1213 [g30].
- CTP + proton + 1,2-dianteisopentadecanoyl-sn-glycerol 3-phosphate (12-methyl-tetradecanoyl, anteiso-C15) → CDP-1,2-dianteisopentadecanoylglycerol (12-methyl-tetradecanoyl, anteiso-C15) + Diphosphate in the cytosol. anteisopentadecanoyl-phosphatidate cytidylyltransferase (EC 2.7.7.41), encoded by 759350.9.peg.1129 [g144].
- CDP-1,2-dianteisopentadecanoylglycerol (12-methyl-tetradecanoyl, anteiso-C15) + Glycerol 3-phosphate → CMP + proton + Phosphatidylglycerophosphate (12-methyl-tetradecanoyl, anteiso-C15) in the cytosol. anteisopentadecanoyl-CDPdiacylglycerolsn-glycerol-3-phosphate 3-phosphatidyltransferase (EC 2.7.8.5), encoded by 759350.9.peg.1054 [g336] or 759350.9.peg.1225 [g337].
- 1-isotetradecanoyl-sn-glycerol 3-phosphate (12-methyl-tridecanoyl, iso-C14) + fa1coa,Iso-C14:0 CoA Isotetradecanoyl-CoA → Coenzyme A + proton + 1,2-diisotetradecanoyl-sn-glycerol 3-phosphate (12-methyl-tridecanoyl, iso-C14) in the cytosol. isotetradecanoyl-1-acylglycerol-3-phosphate O-acyltransferase (EC 2.3.1.51), encoded by 759350.9.peg.300 [g29] or 759350.9.peg.1213 [g30].
- CTP + proton + 1,2-diisotetradecanoyl-sn-glycerol 3-phosphate (12-methyl-tridecanoyl, iso-C14) → CDP-1,2-diisotetradecanoylglycerol (12-methyl-tridecanoyl, iso-C14) + Diphosphate in the cytosol. isotetradecanoyl-phosphatidate cytidylyltransferase (EC 2.7.7.41), encoded by 759350.9.peg.1129 [g144].
- CDP-1,2-diisotetradecanoylglycerol (12-methyl-tridecanoyl, iso-C14) + Glycerol 3-phosphate → CMP + proton + Phosphatidylglycerophosphate (12-methyltridecanoyl, iso-C14) in the cytosol. isotetradecanoyl-CDPdiacylglycerolsn-glycerol-3-phosphate 3-phosphatidyltransferase (EC 2.7.8.5), encoded by 759350.9.peg.1054 [g336] or 759350.9.peg.1225 [g337].
- 1-isopentadecanoyl-sn-glycerol 3-phosphate (13-methyl-tetradecanoyl, iso-C15) + fa3coa,Iso-C15:0 CoA Isopentadecanoyl-CoA → Coenzyme A + proton + 1,2-diisopentadecanoyl-sn-glycerol 3-phosphate (13-methyl-tetradecanoyl, iso-C15) in the cytosol. isopentadecanoyl-1-acylglycerol-3-phosphate O-acyltransferase (EC 2.3.1.51), encoded by 759350.9.peg.300 [g29] or 759350.9.peg.1213 [g30].
- CTP + proton + 1,2-diisopentadecanoyl-sn-glycerol 3-phosphate (13-methyl-tetradecanoyl, iso-C15) → CDP-1,2-diisopentadecanoylglycerol (13-methyl-tetradecanoyl, iso-C15) + Diphosphate in the cytosol. isopentadecanoyl-phosphatidate cytidylyltransferase (EC 2.7.7.41), encoded by 759350.9.peg.1129 [g144].
- CDP-1,2-diisopentadecanoylglycerol (13-methyl-tetradecanoyl, iso-C15) + Glycerol 3-phosphate → CMP + proton + Phosphatidylglycerophosphate (13-methyltetradecanoyl, iso-C15) in the cytosol. isopentadecanoyl-CDPdiacylglycerolsn-glycerol-3-phosphate 3-phosphatidyltransferase (EC 2.7.8.5), encoded by 759350.9.peg.1054 [g336] or 759350.9.peg.1225 [g337].
- 1-isohexadecanoyl-sn-glycerol 3-phosphate (14-methyl-pentadecanoyl, iso-C16) + fa6coa,Iso-C16:0 CoA Isohexadecanoyl-CoA → Coenzyme A + proton + 1,2-diisohexadecanoyl-sn-glycerol 3-phosphate (14-methyl-pentadecanoyl, iso-C16) in the cytosol. isohexadecanoyl-1-acylglycerol-3-phosphate O-acyltransferase (EC 2.3.1.51), encoded by 759350.9.peg.300 [g29] or 759350.9.peg.1213 [g30].
- CTP + proton + 1,2-diisohexadecanoyl-sn-glycerol 3-phosphate (14-methyl-pentadecanoyl, iso-C16) → CDP-1,2-diisohexadecanoylglycerol (14-methyl-pentadecanoyl, iso-C16) + Diphosphate in the cytosol. isohexadecanoyl-phosphatidate cytidylyltransferase (EC 2.7.7.41), encoded by 759350.9.peg.1129 [g144].
- CDP-1,2-diisohexadecanoylglycerol (14-methyl-pentadecanoyl, iso-C16) + Glycerol 3-phosphate → CMP + proton + Phosphatidylglycerophosphate (14-methylpentadecanoyl, iso-C16) in the cytosol. isohexadecanoyl-CDPdiacylglycerolsn-glycerol-3-phosphate 3-phosphatidyltransferase (EC 2.7.8.5), encoded by 759350.9.peg.1054 [g336] or 759350.9.peg.1225 [g337].
- 1-acyl-sn-glycerol 3-phosphate(2-) + Dodecanoyl-ACP (n-C12:0ACP) → acyl carrier protein + 1,2-didodecanoyl-sn-glycerol 3-phosphate in the cytosol. 1-tetradecanoyl-sn-glycerol 3-phosphate O-acyltransferase (n-C12:0) (EC 2.3.1.51), encoded by 759350.9.peg.300 [g29] or 759350.9.peg.1213 [g30].
- 2-methylbutanoyl-CoA(4-) + acyl carrier protein ⇌ 2-methylbutanoyl-ACP,2-methylbutyryl-ACP + Coenzyme A in the cytosol. 2-methylbutanoyl-CoA[acyl-carrier-protein] transferase (EC 2.3.1.180), no gene assigned.
- 14-methyl-hexa-decanoyl-ACP + Coenzyme A ⇌ acyl carrier protein + fa12coa,Anteiso-C17:0 CoA Anteisoheptadecanoyl-CoA in the cytosol. 14-methyl-hexa-decanoyl-ACP[acyl-carrier-protein] transferase (EC 2.3.1.180), no gene assigned.
- 15-methyl-hexa-decanoyl-ACP + Coenzyme A ⇌ acyl carrier protein + fa11coa, Iso-C17:0 CoA Isoheptadecanoyl-CoA in the cytosol. 15-methyl-hexa-decanoyl-ACP[acyl-carrier-protein] transferase (EC 2.3.1.180), no gene assigned.
- acyl carrier protein + Isovaleryl-CoA ⇌ 3-methylbutanoyl-ACP,isovaleryl-ACP + Coenzyme A in the cytosol. 3-methylbutanoyl-CoA[acyl-carrier-protein] transferase (EC 2.3.1.180), no gene assigned.
- Coenzyme A + Palmitoyl-ACP (n-C16:0ACP) ⇌ acyl carrier protein + Palmitoyl-CoA (n-C16:0CoA) in the cytosol. hexadecanoyl-ACP[acyl-carrier-protein] transferase (EC 2.3.1.180), no gene assigned.
- Coenzyme A + Octadecanoyl-ACP (n-C18:0ACP) ⇌ acyl carrier protein + Stearoyl-CoA (n-C18:0CoA) in the cytosol. stearyl-ACP[acyl-carrier-protein] transferase (EC 2.3.1.180), no gene assigned.
- Coenzyme A + Myristoyl-ACP (n-C14:0ACP) ⇌ acyl carrier protein + Tetradecanoyl-CoA (n-C14:0CoA) in the cytosol. tetradecanoyl-ACP[acyl-carrier-protein] transferase (EC 2.3.1.180), no gene assigned.
- 1-tetradecanoyl-sn-glycerol 3-phosphate + Tetradecanoyl-CoA (n-C14:0CoA) → Coenzyme A + 1,2-ditetradecanoyl-sn-glycerol 3-phosphate in the cytosol. myristoyl-1-acylglycerol-3-phosphate O-acyltransferase (EC 2.3.1.51), encoded by 759350.9.peg.300 [g29] or 759350.9.peg.1213 [g30].
- CTP + proton + 1,2-ditetradecanoyl-sn-glycerol 3-phosphate → CDP-1,2-ditetradecanoylglycerol + Diphosphate in the cytosol. CDP-diacylglycerol synthetase (n-C14:0) (EC 2.7.7.41), encoded by 759350.9.peg.1129 [g144].
- CDP-1,2-ditetradecanoylglycerol + Glycerol 3-phosphate → CMP + proton + Phosphatidylglycerophosphate (ditetradecanoyl, n-C14:0) in the cytosol. Phosphatidylglycerol synthase (n-C14:0) (EC 2.7.8.5), encoded by 759350.9.peg.1054 [g336] or 759350.9.peg.1225 [g337].
- 1-octadecanoyl-sn-glycerol 3-phosphate + Stearoyl-CoA (n-C18:0CoA) → Coenzyme A + 1,2-dioctadecanoyl-sn-glycerol 3-phosphate in the cytosol. stearoyl-1-acylglycerol-3-phosphate O-acyltransferase (EC 2.3.1.51), encoded by 759350.9.peg.300 [g29] or 759350.9.peg.1213 [g30].
- CTP + proton + 1,2-dioctadecanoyl-sn-glycerol 3-phosphate → CDP-1,2-dioctadecanoylglycerol + Diphosphate in the cytosol. CDP-diacylglycerol synthetase (n-C18:0) (EC 2.7.7.41), encoded by 759350.9.peg.1129 [g144].
- CDP-1,2-dioctadecanoylglycerol + Glycerol 3-phosphate → CMP + proton + Phosphatidylglycerophosphate (dioctadecanoyl, n-C18:0) in the cytosol. Phosphatidylglycerol synthase (n-C18:0) (EC 2.7.8.5), encoded by 759350.9.peg.1054 [g336] or 759350.9.peg.1225 [g337].
- Water + Phosphatidylglycerophosphate (dioctadecanoyl, n-C18:0) → Phosphatidylglycerol (dioctadecanoyl, n-C18:0) + hydrogenphosphate in the cytosol. phosphatidylglycerol phosphate phosphatase (n-C18:0) (EC 3.1.3.27), no gene assigned.
- 2 Phosphatidylglycerol (dioctadecanoyl, n-C18:0) ⇌ cardiolipin (tetraoctadecanoyl, n-C18:0) + Glycerol in the cytosol. stearoyl-cardiolipin synthase (EC 2.7.8.-), no gene assigned.
- 2 Phosphatidylglycerol (14-methyl-hexadecanoyl, anteiso-C17) ⇌ cardiolipin (14-methyl-hexadecanoyl, anteiso-C17) + Glycerol in the cytosol. anteisoheptadecanoyl-cardiolipin synthase (EC 2.7.8.-), no gene assigned.
- 2 Phosphatidylglycerol (15-methyl-hexadecanoyl, iso-C17) ⇌ cardiolipin (15-methyl-hexadecanoyl, iso-C17) + Glycerol in the cytosol. isoheptadecanoyl-cardiolipin synthase (EC 2.7.8.-), no gene assigned.
- CDP-1,2-dioctadecanoylglycerol + L-serine → CMP + proton + phosphatidylserine (dioctadecanoyl, n-C18:0) in the cytosol. Phosphatidylserine syntase (n-C18:0) (EC 2.7.8.8), no gene assigned.
- proton + phosphatidylserine (dioctadecanoyl, n-C18:0) → carbon dioxide + phosphatidylethanolamine (dioctadecanoyl, n-C18:0) in the cytosol. Phosphatidylserine decarboxylase (n-C18:0) (EC 4.1.1.65), no gene assigned.
- 1-hexadecanoyl-sn-glycerol 3-phosphate + Palmitoyl-CoA (n-C16:0CoA) → Coenzyme A + 1,2-dihexadecanoyl-sn-glycerol 3-phosphate in the cytosol. palmitoyl-1-acylglycerol-3-phosphate O-acyltransferase (EC 2.3.1.51), encoded by 759350.9.peg.300 [g29] or 759350.9.peg.1213 [g30].
- CTP + proton + 1,2-dihexadecanoyl-sn-glycerol 3-phosphate → CDP-1,2-dihexadecanoylglycerol + Diphosphate in the cytosol. CDP-diacylglycerol synthetase (n-C16:0) (EC 2.7.7.41), encoded by 759350.9.peg.1129 [g144].
- CDP-1,2-dihexadecanoylglycerol + Glycerol 3-phosphate → CMP + proton + Phosphatidylglycerophosphate (dihexadecanoyl, n-C16:0) in the cytosol. Phosphatidylglycerol synthase (n-C16:0) (EC 2.7.8.5), encoded by 759350.9.peg.1054 [g336] or 759350.9.peg.1225 [g337].
- 1-isoheptadecanoyl-sn-glycerol 3-phosphate (15-methyl-hexadecanoyl, iso-C17) + fa11coa, Iso-C17:0 CoA Isoheptadecanoyl-CoA → Coenzyme A + 1,2-diisoheptadecanoyl-sn-glycerol 3-phosphate (15-methyl-hexadecanoyl, iso-C17) in the cytosol. isoheptadecanoyl-1-acylglycerol-3-phosphate O-acyltransferase (EC 2.3.1.51), encoded by 759350.9.peg.300 [g29] or 759350.9.peg.1213 [g30].
- CTP + proton + 1,2-diisoheptadecanoyl-sn-glycerol 3-phosphate (15-methyl-hexadecanoyl, iso-C17) → CDP-1,2-diisoheptadecanoylglycerol (15-methyl-hexadecanoyl, iso-C17) + Diphosphate in the cytosol. isoheptadecanoyl-phosphatidate cytidylyltransferase (EC 2.7.7.41), encoded by 759350.9.peg.1129 [g144].
- CDP-1,2-diisoheptadecanoylglycerol (15-methyl-hexadecanoyl, iso-C17) + Glycerol 3-phosphate → CMP + proton + Phosphatidylglycerophosphate (15-methyl-hexadecanoyl, iso-C17) in the cytosol. isoheptadecanoyl-CDPdiacylglycerolsn-glycerol-3-phosphate 3-phosphatidyltransferase (EC 2.7.8.5), encoded by 759350.9.peg.1054 [g336] or 759350.9.peg.1225 [g337].
- Water + Phosphatidylglycerophosphate (15-methyl-hexadecanoyl, iso-C17) → Phosphatidylglycerol (15-methyl-hexadecanoyl, iso-C17) + hydrogenphosphate in the cytosol. isoheptadecanoyl-Phosphatidylglycerophosphate phosphohydrolase (EC 3.1.3.27), no gene assigned.
- CDP-1,2-diisoheptadecanoylglycerol (15-methyl-hexadecanoyl, iso-C17) + L-serine → CMP + proton + Phosphatidylserine (15-methyl-hexadecanoyl, iso-C17) in the cytosol. isoheptadecanoyl-CDPdiacylglycerol-serine O-phosphatidyltransferase (EC 2.7.8.8), no gene assigned.
- proton + Phosphatidylserine (15-methyl-hexadecanoyl, iso-C17) → carbon dioxide + Phosphatidylethanolamine (15-methyl-hexadecanoyl, iso-C17) in the cytosol. isoheptadecanoyl-phosphatidylserine decarboxylase (EC 4.1.1.65), no gene assigned.
- Glycerol 3-phosphate + fa11coa, Iso-C17:0 CoA Isoheptadecanoyl-CoA → 1-isoheptadecanoyl-sn-glycerol 3-phosphate (15-methyl-hexadecanoyl, iso-C17) + Coenzyme A in the cytosol. isoheptadecanoyl-glycerol-3-phosphate O-acyltransferase (EC 2.3.1.15), no gene assigned.
- 1-anteisoheptadecanoyl-sn-glycerol 3-phosphate (14-methyl-hexadecanoyl, anteiso-C17) + fa12coa,Anteiso-C17:0 CoA Anteisoheptadecanoyl-CoA → Coenzyme A + 1,2-dianteisoheptadecanoyl-sn-glycerol 3-phosphate (14-methyl-hexadecanoyl, anteiso-C17) in the cytosol. anteisoheptadecanoyl-1-acylglycerol-3-phosphate O-acyltransferase (EC 2.3.1.51), encoded by 759350.9.peg.300 [g29] or 759350.9.peg.1213 [g30].
- CTP + proton + 1,2-dianteisoheptadecanoyl-sn-glycerol 3-phosphate (14-methyl-hexadecanoyl, anteiso-C17) → CDP-1,2-dianteisoheptadecanoylglycerol (14-methyl-hexadecanoyl, anteiso-C17) + Diphosphate in the cytosol. anteisoheptadecanoyl-phosphatidate cytidylyltransferase (EC 2.7.7.41), encoded by 759350.9.peg.1129 [g144].
- CDP-1,2-dianteisoheptadecanoylglycerol (14-methyl-hexadecanoyl, anteiso-C17) + Glycerol 3-phosphate → CMP + proton + Phosphatidylglycerophosphate (14-methyl-hexadecanoyl, anteiso-C17) in the cytosol. anteisoheptadecanoyl-CDPdiacylglycerolsn-glycerol-3-phosphate 3-phosphatidyltransferase (EC 2.7.8.5), encoded by 759350.9.peg.1054 [g336] or 759350.9.peg.1225 [g337].
- Water + Phosphatidylglycerophosphate (14-methyl-hexadecanoyl, anteiso-C17) → Phosphatidylglycerol (14-methyl-hexadecanoyl, anteiso-C17) + hydrogenphosphate in the cytosol. anteisoheptadecanoyl-Phosphatidylglycerophosphate phosphohydrolase (EC 3.1.3.27), no gene assigned.
- CDP-1,2-dianteisoheptadecanoylglycerol (14-methyl-hexadecanoyl, anteiso-C17) + L-serine → CMP + proton + Phosphatidylserine (14-methyl-hexadecanoyl, anteiso-C17) in the cytosol. anteisoheptadecanoyl-CDPdiacylglycerol-serine O-phosphatidyltransferase (EC 2.7.8.8), no gene assigned.
- proton + Phosphatidylserine (14-methyl-hexadecanoyl, anteiso-C17) → carbon dioxide + Phosphatidylethanolamine (14-methyl-hexadecanoyl, anteiso-C17) in the cytosol. anteisoheptadecanoyl-phosphatidylserine decarboxylase (EC 4.1.1.65), no gene assigned.
- fa12coa,Anteiso-C17:0 CoA Anteisoheptadecanoyl-CoA + Glycerol 3-phosphate → 1-anteisoheptadecanoyl-sn-glycerol 3-phosphate (14-methyl-hexadecanoyl, anteiso-C17) + Coenzyme A in the cytosol. anteisoheptadecanoyl-glycerol-3-phosphate O-acyltransferase (EC 2.3.1.15), no gene assigned.
- CTP + proton + 1,2-didodecanoyl-sn-glycerol 3-phosphate → CDP-1,2-didodecanoylglycerol + Diphosphate in the cytosol. CDP-diacylglycerol synthetase (n-C12:0) (EC 2.7.7.41), encoded by 759350.9.peg.1129 [g144].
- CDP-1,2-didodecanoylglycerol + Glycerol 3-phosphate → CMP + proton + Phosphatidylglycerophosphate (didodecanoyl, n-C12:0) in the cytosol. Phosphatidylglycerol synthase (n-C12:0) (EC 2.7.8.5), encoded by 759350.9.peg.1054 [g336] or 759350.9.peg.1225 [g337].
- 1-tetradecanoyl-sn-glycerol 3-phosphate + Myristoyl-ACP (n-C14:0ACP) → acyl carrier protein + 1,2-ditetradecanoyl-sn-glycerol 3-phosphate in the cytosol. 1-tetradecanoyl-sn-glycerol 3-phosphate O-acyltransferase (n-C14:0) (EC 2.3.1.51), encoded by 759350.9.peg.300 [g29] or 759350.9.peg.1213 [g30].
- 1-tetradec-7-enoyl-sn-glycerol 3-phosphate + cis-tetradec-7-enoyl-[acyl-carrier protein] (n-C14:1) → acyl carrier protein + 1,2-ditetradec-7-enoyl-sn-glycerol 3-phosphate in the cytosol. 1-tetradec-7-enoyl-sn-glycerol 3-phosphate O-acyltransferase (n-C14:1) (EC 2.3.1.51), encoded by 759350.9.peg.300 [g29] or 759350.9.peg.1213 [g30].
- CTP + proton + 1,2-ditetradec-7-enoyl-sn-glycerol 3-phosphate → CDP-1,2-ditetradec-7-enoylglycerol + Diphosphate in the cytosol. CDP-diacylglycerol synthetase (n-C14:1) (EC 2.7.7.41), encoded by 759350.9.peg.1129 [g144].
- CDP-1,2-ditetradec-7-enoylglycerol + Glycerol 3-phosphate → CMP + proton + Phosphatidylglycerophosphate (ditetradec-7-enoyl, n-C14:1) in the cytosol. Phosphatidylglycerol synthase (n-C14:1) (EC 2.7.8.5), encoded by 759350.9.peg.1054 [g336] or 759350.9.peg.1225 [g337].
- 1-hexadecanoyl-sn-glycerol 3-phosphate + Palmitoyl-ACP (n-C16:0ACP) → acyl carrier protein + 1,2-dihexadecanoyl-sn-glycerol 3-phosphate in the cytosol. 1-hexadecanoyl-sn-glycerol 3-phosphate O-acyltransferase (n-C16:0) (EC 2.3.1.51), encoded by 759350.9.peg.300 [g29] or 759350.9.peg.1213 [g30].
- 1-hexadec-9-enoyl-sn-glycerol 3-phosphate + cis-hexadec-9-enoyl-[acyl-carrier protein] (n-C16:1) → acyl carrier protein + 1,2-dihexadec-9-enoyl-sn-glycerol 3-phosphate in the cytosol. 1-hexadec-7-enoyl-sn-glycerol 3-phosphate O-acyltransferase (n-C16:1) (EC 2.3.1.51), encoded by 759350.9.peg.300 [g29] or 759350.9.peg.1213 [g30].
- CTP + proton + 1,2-dihexadec-9-enoyl-sn-glycerol 3-phosphate → CDP-1,2-dihexadec-9-enoylglycerol + Diphosphate in the cytosol. CDP-diacylglycerol synthetase (n-C16:1) (EC 2.7.7.41), encoded by 759350.9.peg.1129 [g144].
- CDP-1,2-dihexadec-9-enoylglycerol + Glycerol 3-phosphate → CMP + proton + Phosphatidylglycerophosphate (dihexadec-9-enoyl, n-C16:1) in the cytosol. Phosphatidylglycerol synthase (n-C16:1) (EC 2.7.8.5), encoded by 759350.9.peg.1054 [g336] or 759350.9.peg.1225 [g337].
- 1-octadec-11-enoyl-sn-glycerol 3-phosphate + cis-octadec-11-enoyl-[acyl-carrier protein] (n-C18:1) → acyl carrier protein + 1,2-dioctadec-11-enoyl-sn-glycerol 3-phosphate in the cytosol. 1-octadec-7-enoyl-sn-glycerol 3-phosphate O-acyltransferase (n-C18:1) (EC 2.3.1.51), encoded by 759350.9.peg.300 [g29] or 759350.9.peg.1213 [g30].
- CTP + proton + 1,2-dioctadec-11-enoyl-sn-glycerol 3-phosphate → CDP-1,2-dioctadec-11-enoylglycerol + Diphosphate in the cytosol. CDP-diacylglycerol synthetase (n-C18:1) (EC 2.7.7.41), encoded by 759350.9.peg.1129 [g144].
- CDP-1,2-dioctadec-11-enoylglycerol + Glycerol 3-phosphate → CMP + proton + Phosphatidylglycerophosphate (dioctadec-11-enoyl, n-C18:1) in the cytosol. Phosphatidylglycerol synthase (n-C18:1) (EC 2.7.8.5), encoded by 759350.9.peg.1054 [g336] or 759350.9.peg.1225 [g337].
- sn-Glycero-3-phosphocholine + Water → Choline + Glycerol 3-phosphate + proton in the cytosol. Glycerophosphodiester phosphodiesterase (Glycerophosphocholine) (EC 3.1.4.46), encoded by 759350.9.peg.1912 [g229] or 759350.9.peg.631 [g230].
- Glycerol 3-phosphate + Octadecanoyl-ACP (n-C18:0ACP) → 1-octadecanoyl-sn-glycerol 3-phosphate + acyl carrier protein in the cytosol. glycerol-3-phosphate acyltransferase (C18:0) (EC 2.3.1.15), no gene assigned.
- 1-octadecanoyl-sn-glycerol 3-phosphate + Octadecanoyl-ACP (n-C18:0ACP) → acyl carrier protein + 1,2-dioctadecanoyl-sn-glycerol 3-phosphate in the cytosol. 1-octadecanoyl-sn-glycerol 3-phosphate O-acyltransferase (n-C18:0) (EC 2.3.1.51), encoded by 759350.9.peg.300 [g29] or 759350.9.peg.1213 [g30].
- 1-octadecanoyl-sn-glycerol 3-phosphate + Water → Glycerol 3-phosphate + proton + octadecanoate (n-C18:0) in the cytosol. Lysophospholipase L1 (2-acylglycerophosphotidate, n-C18:0) (EC 3.1.1.5), encoded by 759350.9.peg.61 [g278].
- Glycerol 3-phosphate + Nicotinamide adenine dinucleotide ⇌ Dihydroxyacetone phosphate + proton + Nicotinamide adenine dinucleotide - reduced in the cytosol. glycerol-3-phosphate dehydrogenase (NAD) (EC 1.1.1.94), encoded by 759350.9.peg.301 [g196].
- 1-acyl-sn-glycerol 3-phosphate(2-) + Water → laurate + Glycerol 3-phosphate + proton in the cytosol. Lysophospholipase L1 (2-acylglycerophosphotidate, n-C12:0) (EC 3.1.1.5), encoded by 759350.9.peg.61 [g278].
- 1-tetradecanoyl-sn-glycerol 3-phosphate + Water → Glycerol 3-phosphate + proton + tetradecanoate (n-C14:0) in the cytosol. Lysophospholipase L1 (2-acylglycerophosphotidate, n-C14:0) (EC 3.1.1.5), encoded by 759350.9.peg.61 [g278].
- 1-tetradec-7-enoyl-sn-glycerol 3-phosphate + Water → Glycerol 3-phosphate + proton + tetradecenoate (n-C14:1) in the cytosol. Lysophospholipase L1 (2-acylglycerophosphotidate, n-C14:1) (EC 3.1.1.5), encoded by 759350.9.peg.61 [g278].
- 1-hexadecanoyl-sn-glycerol 3-phosphate + Water → Glycerol 3-phosphate + proton + Hexadecanoate (n-C16:0) in the cytosol. Lysophospholipase L1 (2-acylglycerophosphotidate, n-C16:0) (EC 3.1.1.5), encoded by 759350.9.peg.61 [g278].
- 1-hexadec-9-enoyl-sn-glycerol 3-phosphate + Water → Glycerol 3-phosphate + proton + Hexadecenoate (n-C16:1) in the cytosol. Lysophospholipase L1 (2-acylglycerophosphotidate, n-C16:1) (EC 3.1.1.5), encoded by 759350.9.peg.61 [g278].
- 1-octadec-11-enoyl-sn-glycerol 3-phosphate + Water → Glycerol 3-phosphate + proton + octadecenoate (n-C18:1) in the cytosol. Lysophospholipase L1 (2-acylglycerophosphotidate, n-C18:1) (EC 3.1.1.5), encoded by 759350.9.peg.61 [g278].
- 1-Acyl-sn-glycero-3-phosphoethanolamine (n-C12:0) + Water → laurate + sn-Glycero-3-phosphoethanolamine + proton in the cytosol. Lysophospholipase L1 (2-acylglycerophosphoethanolamine, n-C12:0) (EC 3.1.1.5), encoded by 759350.9.peg.61 [g278].
- sn-Glycero-3-phosphoethanolamine + Water → etha + Glycerol 3-phosphate + proton in the cytosol. Glycerophosphodiester phosphodiesterase (Glycerophosphoethanolamine) (EC 3.1.4.46), encoded by 759350.9.peg.1912 [g229] or 759350.9.peg.631 [g230].
- 1-Acyl-sn-glycero-3-phosphoethanolamine (n-C14:0) + Water → sn-Glycero-3-phosphoethanolamine + proton + tetradecanoate (n-C14:0) in the cytosol. Lysophospholipase L1 (2-acylglycerophosphoethanolamine, n-C14:0) (EC 3.1.1.5), encoded by 759350.9.peg.61 [g278].
- 1-Acyl-sn-glycero-3-phosphoethanolamine (n-C14:1) + Water → sn-Glycero-3-phosphoethanolamine + proton + tetradecenoate (n-C14:1) in the cytosol. Lysophospholipase L1 (2-acylglycerophosphoethanolamine, n-C14:1) (EC 3.1.1.5), encoded by 759350.9.peg.61 [g278].
- 1-Acyl-sn-glycero-3-phosphoethanolamine (n-C16:0) + Water → sn-Glycero-3-phosphoethanolamine + proton + Hexadecanoate (n-C16:0) in the cytosol. Lysophospholipase L1 (2-acylglycerophosphoethanolamine, n-C16:0) (EC 3.1.1.5), encoded by 759350.9.peg.61 [g278].
- 1-Acyl-sn-glycero-3-phosphoethanolamine (n-C16:1) + Water → sn-Glycero-3-phosphoethanolamine + proton + Hexadecenoate (n-C16:1) in the cytosol. Lysophospholipase L1 (2-acylglycerophosphoethanolamine, n-C16:1) (EC 3.1.1.5), encoded by 759350.9.peg.61 [g278].
- 1-Acyl-sn-glycero-3-phosphoethanolamine (n-C18:0) + Water → sn-Glycero-3-phosphoethanolamine + proton + octadecanoate (n-C18:0) in the cytosol. Lysophospholipase L1 (2-acylglycerophosphoethanolamine, n-C18:0) (EC 3.1.1.5), encoded by 759350.9.peg.61 [g278].
- 1-Acyl-sn-glycero-3-phosphoethanolamine (n-C18:1) + Water → sn-Glycero-3-phosphoethanolamine + proton + octadecenoate (n-C18:1) in the cytosol. Lysophospholipase L1 (2-acylglycerophosphoethanolamine, n-C18:1) (EC 3.1.1.5), encoded by 759350.9.peg.61 [g278].
- 1-Acyl-sn-glycero-3-phosphoglycerol (n-C12:0) + Water → laurate + Glycerophosphoglycerol + proton in the cytosol. Lysophospholipase L1 (2-acylglycerophosphoglycerol, n-C12:0) (EC 3.1.1.5), encoded by 759350.9.peg.61 [g278].
- Glycerophosphoglycerol + Water → Glycerol 3-phosphate + Glycerol + proton in the cytosol. Glycerophosphodiester phosphodiesterase (Glycerophosphoglycerol) (EC 3.1.4.46), encoded by 759350.9.peg.1912 [g229] or 759350.9.peg.631 [g230].
- 1-Acyl-sn-glycero-3-phosphoglycerol (n-C14:0) + Water → Glycerophosphoglycerol + proton + tetradecanoate (n-C14:0) in the cytosol. Lysophospholipase L1 (2-acylglycerophosphoglycerol, n-C14:0) (EC 3.1.1.5), encoded by 759350.9.peg.61 [g278].
- 1-Acyl-sn-glycero-3-phosphoglycerol (n-C14:1) + Water → Glycerophosphoglycerol + proton + tetradecenoate (n-C14:1) in the cytosol. Lysophospholipase L1 (2-acylglycerophosphoglycerol, n-C14:1) (EC 3.1.1.5), encoded by 759350.9.peg.61 [g278].
- 1-Acyl-sn-glycero-3-phosphoglycerol (n-C16:0) + Water → Glycerophosphoglycerol + proton + Hexadecanoate (n-C16:0) in the cytosol. Lysophospholipase L1 (2-acylglycerophosphoglycerol, n-C16:0) (EC 3.1.1.5), encoded by 759350.9.peg.61 [g278].
- 1-Acyl-sn-glycero-3-phosphoglycerol (n-C16:1) + Water → Glycerophosphoglycerol + proton + Hexadecenoate (n-C16:1) in the cytosol. Lysophospholipase L1 (2-acylglycerophosphoglycerol, n-C16:1) (EC 3.1.1.5), encoded by 759350.9.peg.61 [g278].
- 1-Acyl-sn-glycero-3-phosphoglycerol (n-C18:0) + Water → Glycerophosphoglycerol + proton + octadecanoate (n-C18:0) in the cytosol. Lysophospholipase L1 (2-acylglycerophosphoglycerol, n-C18:0) (EC 3.1.1.5), encoded by 759350.9.peg.61 [g278].
- 1-Acyl-sn-glycero-3-phosphoglycerol (n-C18:1) + Water → Glycerophosphoglycerol + proton + octadecenoate (n-C18:1) in the cytosol. Lysophospholipase L1 (2-acylglycerophosphoglycerol, n-C18:1) (EC 3.1.1.5), encoded by 759350.9.peg.61 [g278].
- 2-dodecanoyl-sn-glycerol 3-phosphate + Water → laurate + Glycerol 3-phosphate + 2 proton in the cytosol. Lysophospholipase L2 (2-acylglycerophosphotidate, n-C12:0) (EC 3.1.1.5), encoded by 759350.9.peg.61 [g278].
- 2-tetradecanoyl-sn-glycerol 3-phosphate + Water → Glycerol 3-phosphate + 2 proton + tetradecanoate (n-C14:0) in the cytosol. Lysophospholipase L2 (2-acylglycerophosphotidate, n-C14:0) (EC 3.1.1.5), encoded by 759350.9.peg.61 [g278].
- 2-tetradec-7-enoyl-sn-glycerol 3-phosphate + Water → Glycerol 3-phosphate + 2 proton + tetradecenoate (n-C14:1) in the cytosol. Lysophospholipase L2 (2-acylglycerophosphotidate, n-C14:1) (EC 3.1.1.5), encoded by 759350.9.peg.61 [g278].
- 2-hexadecanoyl-sn-glycerol 3-phosphate + Water → Glycerol 3-phosphate + 2 proton + Hexadecanoate (n-C16:0) in the cytosol. Lysophospholipase L2 (2-acylglycerophosphotidate, n-C16:0) (EC 3.1.1.5), encoded by 759350.9.peg.61 [g278].
- 2-hexadec-9-enoyl-sn-glycerol 3-phosphate + Water → Glycerol 3-phosphate + 2 proton + Hexadecenoate (n-C16:1) in the cytosol. Lysophospholipase L2 (2-acylglycerophosphotidate, n-C16:1) (EC 3.1.1.5), encoded by 759350.9.peg.61 [g278].
- 2-octadecanoyl-sn-glycerol 3-phosphate + Water → Glycerol 3-phosphate + 2 proton + octadecanoate (n-C18:0) in the cytosol. Lysophospholipase L2 (2-acylglycerophosphotidate, n-C18:0) (EC 3.1.1.5), encoded by 759350.9.peg.61 [g278].
- 2-octadec-11-enoyl-sn-glycerol 3-phosphate + Water → Glycerol 3-phosphate + 2 proton + octadecenoate (n-C18:1) in the cytosol. Lysophospholipase L2 (2-acylglycerophosphotidate, n-C18:1) (EC 3.1.1.5), encoded by 759350.9.peg.61 [g278].
- 2-Acyl-sn-glycero-3-phosphoethanolamine (n-C12:0) + Water → laurate + sn-Glycero-3-phosphoethanolamine + proton in the cytosol. Lysophospholipase L2 (2-acylglycerophosphoethanolamine, n-C12:0) (EC 3.1.1.5), encoded by 759350.9.peg.61 [g278].
- 2-Acyl-sn-glycero-3-phosphoethanolamine (n-C14:0) + Water → sn-Glycero-3-phosphoethanolamine + proton + tetradecanoate (n-C14:0) in the cytosol. Lysophospholipase L2 (2-acylglycerophosphoethanolamine, n-C14:0) (EC 3.1.1.5), encoded by 759350.9.peg.61 [g278].
- 2-Acyl-sn-glycero-3-phosphoethanolamine (n-C14:1) + Water → sn-Glycero-3-phosphoethanolamine + proton + tetradecenoate (n-C14:1) in the cytosol. Lysophospholipase L2 (2-acylglycerophosphoethanolamine, n-C14:1) (EC 3.1.1.5), encoded by 759350.9.peg.61 [g278].
- 2-Acyl-sn-glycero-3-phosphoethanolamine (n-C16:0) + Water → sn-Glycero-3-phosphoethanolamine + proton + Hexadecanoate (n-C16:0) in the cytosol. Lysophospholipase L2 (2-acylglycerophosphoethanolamine, n-C16:0) (EC 3.1.1.5), encoded by 759350.9.peg.61 [g278].
- 2-Acyl-sn-glycero-3-phosphoethanolamine (n-C16:1) + Water → sn-Glycero-3-phosphoethanolamine + proton + Hexadecenoate (n-C16:1) in the cytosol. Lysophospholipase L2 (2-acylglycerophosphoethanolamine, n-C16:1) (EC 3.1.1.5), encoded by 759350.9.peg.61 [g278].
- 2-Acyl-sn-glycero-3-phosphoethanolamine (n-C18:0) + Water → sn-Glycero-3-phosphoethanolamine + proton + octadecanoate (n-C18:0) in the cytosol. Lysophospholipase L2 (2-acylglycerophosphoethanolamine, n-C18:0) (EC 3.1.1.5), encoded by 759350.9.peg.61 [g278].
- 2-Acyl-sn-glycero-3-phosphoethanolamine (n-C18:1) + Water → sn-Glycero-3-phosphoethanolamine + proton + octadecenoate (n-C18:1) in the cytosol. Lysophospholipase L2 (2-acylglycerophosphoethanolamine, n-C18:1) (EC 3.1.1.5), encoded by 759350.9.peg.61 [g278].
- 2-Acyl-sn-glycero-3-phosphoglycerol (n-C12:0) + Water → laurate + Glycerophosphoglycerol + proton in the cytosol. Lysophospholipase L2 (2-acylglycerophosphoglycerol, n-C12:0) (EC 3.1.1.5), encoded by 759350.9.peg.61 [g278].
- 2-Acyl-sn-glycero-3-phosphoglycerol (n-C14:0) + Water → Glycerophosphoglycerol + proton + tetradecanoate (n-C14:0) in the cytosol. Lysophospholipase L2 (2-acylglycerophosphoglycerol, n-C14:0) (EC 3.1.1.5), encoded by 759350.9.peg.61 [g278].
- 2-Acyl-sn-glycero-3-phosphoglycerol (n-C14:1) + Water → Glycerophosphoglycerol + proton + tetradecenoate (n-C14:1) in the cytosol. Lysophospholipase L2 (2-acylglycerophosphoglycerol, n-C14:1) (EC 3.1.1.5), encoded by 759350.9.peg.61 [g278].
- 2-Acyl-sn-glycero-3-phosphoglycerol (n-C16:0) + Water → Glycerophosphoglycerol + proton + Hexadecanoate (n-C16:0) in the cytosol. Lysophospholipase L2 (2-acylglycerophosphoglycerol, n-C16:0) (EC 3.1.1.5), encoded by 759350.9.peg.61 [g278].
- 2-Acyl-sn-glycero-3-phosphoglycerol (n-C16:1) + Water → Glycerophosphoglycerol + proton + Hexadecenoate (n-C16:1) in the cytosol. Lysophospholipase L2 (2-acylglycerophosphoglycerol, n-C16:1) (EC 3.1.1.5), encoded by 759350.9.peg.61 [g278].
- 2-Acyl-sn-glycero-3-phosphoglycerol (n-C18:0) + Water → Glycerophosphoglycerol + proton + octadecanoate (n-C18:0) in the cytosol. Lysophospholipase L2 (2-acylglycerophosphoglycerol, n-C18:0) (EC 3.1.1.5), encoded by 759350.9.peg.61 [g278].
- 2-Acyl-sn-glycero-3-phosphoglycerol (n-C18:1) + Water → Glycerophosphoglycerol + proton + octadecenoate (n-C18:1) in the cytosol. Lysophospholipase L2 (2-acylglycerophosphoglycerol, n-C18:1) (EC 3.1.1.5), encoded by 759350.9.peg.61 [g278].